A KEGG organism pathway
Organism: Rathayibacter rathayi (Prokaryotes > Bacteria > Actinomycetota > Rathayibacter) (part 2 of 6)
Genes are placed on KEGG's reference pathway by orthology. The organism may not use every step.

[Reaction sequence 15]
(4) L-Citrulline <=> N-(L-Arginino)succinate. ATP + L-Citrulline + L-Aspartate <=> AMP + Diphosphate + N-(L-Arginino)succinate (R01954, EC 6.3.4.5). Catalysed by argininosuccinate synthase: C1O28_04605.
(5) N-(L-Arginino)succinate <=> L-Arginine. N-(L-Arginino)succinate <=> Fumarate + L-Arginine (R01086, EC 4.3.2.1). Catalysed by argininosuccinate lyase: argH (C1O28_04355).
(6) L-Arginine <=> CO2 + Ammonia. L-Arginine + 2 H2O <=> L-Ornithine + CO2 + 2 Ammonia (R13308, EC 3.5.3.27). Catalysed by arginine dihydrolase: C1O28_12145.

[Reaction sequence 16]
(1) L-Glutamate <=> N-Acetyl-L-glutamate. Acetyl-CoA + L-Glutamate <=> CoA + N-Acetyl-L-glutamate (R00259, EC 2.3.1.1). Catalysed by amino-acid N-acetyltransferase: C1O28_11340; glutamate N-acetyltransferase / amino-acid N-acetyltransferase: C1O28_04335; N-acetylglutamate synthase: C1O28_12890.
(2) N-Acetyl-L-glutamate <=> N-Acetyl-L-glutamate 5-phosphate. ATP + N-Acetyl-L-glutamate <=> ADP + N-Acetyl-L-glutamate 5-phosphate (R02649, EC 2.7.2.8). Catalysed by acetylglutamate kinase: argB (C1O28_04340).
(3) N-Acetyl-L-glutamate 5-phosphate <=> N-Acetyl-L-glutamate 5-semialdehyde. N-Acetyl-L-glutamate 5-semialdehyde + Orthophosphate + NADP+ <=> N-Acetyl-L-glutamate 5-phosphate + NADPH + H+ (R03443, EC 1.2.1.38). Catalysed by N-acetyl-gamma-glutamyl-phosphate reductase: C1O28_04330.
(4) N-Acetyl-L-glutamate 5-semialdehyde <=> N-Acetylornithine. N-Acetylornithine + 2-Oxoglutarate <=> N-Acetyl-L-glutamate 5-semialdehyde + L-Glutamate (R02283, EC 2.6.1.11). Catalysed by acetylornithine/N-succinyldiaminopimelate aminotransferase: C1O28_04345.
(5) N-Acetylornithine <=> L-Ornithine. N-Acetylornithine + L-Glutamate <=> L-Ornithine + N-Acetyl-L-glutamate (R02282, EC 2.3.1.35). Catalysed by glutamate N-acetyltransferase / amino-acid N-acetyltransferase: C1O28_04335.

[Reaction sequence 17]
(1) IMP <=> Xanthosine 5'-phosphate. IMP + NAD+ + H2O <=> Xanthosine 5'-phosphate + NADH + H+ (R01130, EC 1.1.1.205). Catalysed by IMP dehydrogenase: C1O28_02000, C1O28_02005.
(2) Xanthosine 5'-phosphate <=> GMP. ATP + Xanthosine 5'-phosphate + Ammonia <=> AMP + Diphosphate + GMP (R01230, EC 6.3.5.2). Catalysed by GMP synthase (glutamine-hydrolysing): C1O28_02035, C1O28_10820. Alternatively: ATP + Xanthosine 5'-phosphate + L-Glutamine + H2O <=> AMP + Diphosphate + GMP + L-Glutamate (R01231, EC 6.3.5.2). Catalysed by GMP synthase (glutamine-hydrolysing): C1O28_02035, C1O28_10820.
(3) GMP <=> GDP. ATP + GMP <=> ADP + GDP (R00332, EC 2.7.4.8). Catalysed by guanylate kinase: C1O28_05345.
(4) GDP <=> GTP. ATP + GDP <=> ADP + GTP (R00330, EC 2.7.4.6). Catalysed by nucleoside-diphosphate kinase: C1O28_06295.

[Reaction sequence 18]
(1) UMP <=> UDP. ATP + UMP <=> ADP + UDP (R00158, EC 2.7.4.22). Catalysed by uridylate kinase: C1O28_06715.
(2) UDP <=> UTP. ATP + UDP <=> ADP + UTP (R00156, EC 2.7.4.6). Catalysed by nucleoside-diphosphate kinase: C1O28_06295.
(3) UTP <=> CTP. ATP + UTP + Ammonia <=> ADP + Orthophosphate + CTP (R00571, EC 6.3.4.2). Catalysed by CTP synthase: C1O28_04415. Alternatively: ATP + UTP + L-Glutamine + H2O <=> ADP + Orthophosphate + CTP + L-Glutamate (R00573, EC 6.3.4.2). Catalysed by CTP synthase: C1O28_04415.
(4) CTP <=> CDP. ATP + CDP <=> ADP + CTP (R00570, EC 2.7.4.6). Catalysed by nucleoside-diphosphate kinase: C1O28_06295.

[Reaction sequence 19]
(1) L-Aspartate <=> Iminoaspartate. L-Aspartate + Oxygen <=> Iminoaspartate + Hydrogen peroxide (R00481, EC 1.4.3.16). Catalysed by L-aspartate oxidase: nadB (C1O28_08525).
(2) Iminoaspartate <=> Quinolinate. Quinolinate + 2 H2O + Orthophosphate <=> Iminoaspartate + Glycerone phosphate (R04292, EC 2.5.1.72). Catalysed by quinolinate synthase: C1O28_08520.
(3) Quinolinate <=> Nicotinate D-ribonucleotide. Nicotinate D-ribonucleotide + Diphosphate + CO2 <=> Quinolinate + 5-Phospho-alpha-D-ribose 1-diphosphate (R03348, EC 2.4.2.19). Catalysed by nicotinate-nucleotide pyrophosphorylase (carboxylating): C1O28_08530.
(4) Nicotinate D-ribonucleotide <=> Deamino-NAD+. ATP + Nicotinate D-ribonucleotide <=> Diphosphate + Deamino-NAD+ (R03005, EC 2.7.7.18). Catalysed by nicotinate-nucleotide adenylyltransferase: C1O28_06245.
(5) Deamino-NAD+ <=> NAD+. ATP + Deamino-NAD+ + Ammonia <=> AMP + Diphosphate + NAD+ (R00189, EC 6.3.1.5). Catalysed by NAD+ synthase: C1O28_12935.

[Reaction sequence 20]
(1) Pantothenate <=> D-4'-Phosphopantothenate. ATP + Pantothenate <=> ADP + D-4'-Phosphopantothenate (R03018, EC 2.7.1.33). Catalysed by type I pantothenate kinase: C1O28_01850.
(2) D-4'-Phosphopantothenate <=> (R)-4'-Phosphopantothenoyl-L-cysteine. CTP + D-4'-Phosphopantothenate + L-Cysteine <=> CMP + Diphosphate + (R)-4'-Phosphopantothenoyl-L-cysteine (R04231, EC 6.3.2.5). Catalysed by phosphopantothenoylcysteine decarboxylase / phosphopantothenate---cysteine ligase: coaBC (C1O28_05355).
(3) (R)-4'-Phosphopantothenoyl-L-cysteine <=> Pantetheine 4'-phosphate. (R)-4'-Phosphopantothenoyl-L-cysteine <=> Pantetheine 4'-phosphate + CO2 (R03269, EC 4.1.1.36). Catalysed by phosphopantothenoylcysteine decarboxylase / phosphopantothenate---cysteine ligase: coaBC.
(4) Pantetheine 4'-phosphate <=> Dephospho-CoA. ATP + Pantetheine 4'-phosphate <=> Diphosphate + Dephospho-CoA (R03035, EC 2.7.7.3). Catalysed by pantetheine-phosphate adenylyltransferase: C1O28_07705.
(5) Dephospho-CoA <=> CoA. ATP + Dephospho-CoA <=> ADP + CoA (R00130, EC 2.7.1.24). Catalysed by dephospho-CoA kinase: C1O28_05540.

[Reaction sequence 21]
(1) IMP <=> N6-(1,2-Dicarboxyethyl)-AMP. GTP + IMP + L-Aspartate <=> GDP + Orthophosphate + N6-(1,2-Dicarboxyethyl)-AMP (R01135, EC 6.3.4.4). Catalysed by adenylosuccinate synthase: C1O28_12770.
(2) N6-(1,2-Dicarboxyethyl)-AMP <=> AMP. N6-(1,2-Dicarboxyethyl)-AMP <=> Fumarate + AMP (R01083, EC 4.3.2.2). Catalysed by adenylosuccinate lyase: C1O28_14755.
(3) AMP <=> ADP. ATP + AMP <=> 2 ADP (R00127, EC 2.7.4.3). Catalysed by adenylate kinase: C1O28_01680, C1O28_05480.
(4) ADP <=> ATP. ATP + NDP <=> ADP + Nucleoside triphosphate (R00331, EC 2.7.4.6). Catalysed by nucleoside-diphosphate kinase: C1O28_06295.

[Reaction sequence 22]
(1) alpha-D-Glucose <=> alpha-D-Glucose 6-phosphate. Reaction R01786 (C1O28_04800), as in step 1 of reaction sequence 4. Alternatively: Reaction R02189 (C1O28_06200), as in step 1 of reaction sequence 4.
(2) alpha-D-Glucose 6-phosphate <=> D-Glucose 1-phosphate. D-Glucose 1-phosphate <=> alpha-D-Glucose 6-phosphate (R00959, EC 5.4.2.2). Catalysed by phosphoglucomutase: C1O28_01305.
(3) D-Glucose 1-phosphate <=> UDP-glucose. UTP + D-Glucose 1-phosphate <=> Diphosphate + UDP-glucose (R00289, EC 2.7.7.9). Catalysed by UTP--glucose-1-phosphate uridylyltransferase: galU (C1O28_02960).

[Reaction sequence 23]
(1) Glycine + Lipoylprotein <=> [Protein]-S8-aminomethyldihydrolipoyllysine + CO2 (R03425, EC 1.4.4.2). Catalysed by glycine cleavage system P protein (glycine dehydrogenase): gcvP (C1O28_08500).
(2) [Protein]-S8-aminomethyldihydrolipoyllysine + Tetrahydrofolate <=> Dihydrolipoylprotein + 5,10-Methylenetetrahydrofolate + Ammonia (R04125, EC 2.1.2.10). Catalysed by glycine cleavage system T protein (aminomethyltransferase): gcvT (C1O28_08510).
(3) Dihydrolipoylprotein <=> Lipoylprotein. Dihydrolipoylprotein + NAD+ <=> Lipoylprotein + NADH + H+ (R03815, EC 1.8.1.4). Catalysed by dihydrolipoyl dehydrogenase: lpdA (C1O28_06120), lpdA (C1O28_12900).
(4) From the substrate of step 2: Glycine + Tetrahydrofolate <=> Ammonia + 5,10-Methylenetetrahydrofolate. Glycine + Tetrahydrofolate + NAD+ <=> 5,10-Methylenetetrahydrofolate + Ammonia + CO2 + NADH + H+ (R01221, EC 1.4.1.27). Catalysed by glycine cleavage system P protein (glycine dehydrogenase): gcvP; dihydrolipoyl dehydrogenase: lpdA; glycine cleavage system T protein (aminomethyltransferase): gcvT; glycine cleavage system H protein: gcvH (C1O28_08505).

[Reaction sequence 24]
(1) D-Galactose <=> alpha-D-Galactose (R10619, EC 5.1.3.3). Catalysed by aldose 1-epimerase: C1O28_02370.
(2) alpha-D-Galactose <=> alpha-D-Galactose 1-phosphate. ATP + alpha-D-Galactose <=> ADP + alpha-D-Galactose 1-phosphate (R01092, EC 2.7.1.6). Catalysed by galactokinase: galK (C1O28_02355).
(3) alpha-D-Galactose 1-phosphate + UDP-glucose <=> UDP-alpha-D-galactose + D-Glucose 1-phosphate. UDP-glucose + alpha-D-Galactose 1-phosphate <=> D-Glucose 1-phosphate + UDP-alpha-D-galactose (R00955, EC 2.7.7.12). Catalysed by UDPglucose--hexose-1-phosphate uridylyltransferase: galT (C1O28_02360).
(4) UDP-alpha-D-galactose <=> UDP-glucose. UDP-glucose <=> UDP-alpha-D-galactose (R00291, EC 5.1.3.2). Catalysed by UDP-glucose 4-epimerase: galE (C1O28_09090), C1O28_12700.

[Reaction sequence 25]
(1) 3-Methyl-2-oxobutanoic acid + Acetyl-CoA <=> alpha-Isopropylmalate. alpha-Isopropylmalate + CoA <=> Acetyl-CoA + 3-Methyl-2-oxobutanoic acid + H2O (R01213, EC 2.3.3.13). Catalysed by 2-isopropylmalate synthase: C1O28_01955, leuA (C1O28_07280).
(2) alpha-Isopropylmalate => (2R,3S)-3-Isopropylmalate. alpha-Isopropylmalate <=> 2-Isopropylmaleate + H2O (R03968, EC 4.2.1.33). Catalysed by 3-isopropylmalate/(R)-2-methylmalate dehydratase large subunit: leuC (C1O28_01935), leuC (C1O28_07775); 3-isopropylmalate/(R)-2-methylmalate dehydratase small subunit: leuD (C1O28_01930), leuD (C1O28_07770). Then: (2R,3S)-3-Isopropylmalate <=> 2-Isopropylmaleate + H2O (R04001, EC 4.2.1.33). Catalysed by 3-isopropylmalate/(R)-2-methylmalate dehydratase large subunit: leuC; 3-isopropylmalate/(R)-2-methylmalate dehydratase small subunit: leuD.
(3) (2R,3S)-3-Isopropylmalate <=> 4-Methyl-2-oxopentanoate. (2R,3S)-3-Isopropylmalate + NAD+ <=> (2S)-2-Isopropyl-3-oxosuccinate + NADH + H+ (R04426, EC 1.1.1.85). Catalysed by 3-isopropylmalate dehydrogenase: C1O28_03830. Then: 4-Methyl-2-oxopentanoate + CO2 <=> (2S)-2-Isopropyl-3-oxosuccinate (R01652). Non-enzymatic.

[Reaction sequence 26]
(1) D-Glucose 1-phosphate <=> dTDP-glucose. dTTP + D-Glucose 1-phosphate <=> Diphosphate + dTDP-glucose (R02328, EC 2.7.7.24). Catalysed by glucose-1-phosphate thymidylyltransferase: rfbA (C1O28_08225), rfbA (C1O28_08235).
(2) dTDP-glucose <=> dTDP-4-oxo-6-deoxy-D-glucose. dTDP-glucose <=> dTDP-4-oxo-6-deoxy-D-glucose + H2O (R06513, EC 4.2.1.46). Catalysed by dTDP-glucose 4,6-dehydratase: rfbB (C1O28_08230), rfbB (C1O28_08240), C1O28_09170.
(3) dTDP-4-oxo-6-deoxy-D-glucose <=> dTDP-4-dehydro-beta-L-rhamnose (R06514, EC 5.1.3.13). Catalysed by dTDP-4-dehydrorhamnose 3,5-epimerase: C1O28_09195.
(4) dTDP-4-dehydro-beta-L-rhamnose <=> dTDP-L-rhamnose. dTDP-L-rhamnose + NADP+ <=> dTDP-4-dehydro-beta-L-rhamnose + NADPH + H+ (R02777, EC 1.1.1.133). Catalysed by dTDP-4-dehydrorhamnose reductase: rfbD (C1O28_09200).

[Reaction sequence 27 (genes listed for only part of it)]
(1) D-Glucose 1-phosphate <=> UDP-glucose. Reaction R00289 (galU), as in step 3 of reaction sequence 22.
(2) UDP-glucose <=> Amylose. UDP-glucose + Amylose <=> UDP + Amylose (R00292, EC 2.4.1.11). Catalysed by glycogen synthase: C1O28_10205.
(3) From the substrate of step 1: D-Glucose 1-phosphate <=> ADP-glucose. ATP + D-Glucose 1-phosphate <=> Diphosphate + ADP-glucose (R00948, EC 2.7.7.27). Catalysed by glucose-1-phosphate adenylyltransferase: C1O28_05705.
(4) ADP-glucose <=> Amylose. Reaction R02421. No gene is listed for this step.
(5) Amylose <=> Starch (R02110, EC 2.4.1.18). Catalysed by 1,4-alpha-glucan branching enzyme: C1O28_06660.

[Reaction sequence 28]
(1) Octanoyl-[acp] <=> [Lipoyl-carrier protein E2]-N6-octanoyl-L-lysine. Octanoyl-[acp] + Lipoyl-carrier protein E2 <=> [Lipoyl-carrier protein E2]-N6-octanoyl-L-lysine + Acyl-carrier protein (R12427, EC 2.3.1.181). Catalysed by lipoyl(octanoyl) transferase: C1O28_06845.
(2) [Lipoyl-carrier protein E2]-N6-octanoyl-L-lysine <=> Enzyme N6-(dihydrolipoyl)lysine. [Lipoyl-carrier protein E2]-N6-octanoyl-L-lysine + [Fe-S] cluster scaffold protein carrying a [4Fe-4S]2+ cluster + 2 S-Adenosyl-L-methionine + 2 Reduced [2Fe-2S] ferredoxin + 8 H+ <=> Enzyme N6-(dihydrolipoyl)lysine + [Fe-S] cluster scaffold protein + 2 Hydrogen sulfide + 4 Fe2+ + 2 L-Methionine + 2 5'-Deoxyadenosine + 2 Oxidized [2Fe-2S] ferredoxin (R12423, EC 2.8.1.8). Catalysed by lipoyl synthase: lipA (C1O28_06850).
(3) From the substrate of step 1: Octanoyl-[acp] <=> [Glycine cleavage system H]-N6-octanoyl-L-lysine. Octanoyl-[acp] + Glycine cleavage system H <=> [Glycine cleavage system H]-N6-octanoyl-L-lysine + Acyl-carrier protein (R12428, EC 2.3.1.181). Catalysed by lipoyl(octanoyl) transferase: C1O28_06845.
(4) [Glycine cleavage system H]-N6-octanoyl-L-lysine <=> Dihydrolipoylprotein. [Glycine cleavage system H]-N6-octanoyl-L-lysine + [Fe-S] cluster scaffold protein carrying a [4Fe-4S]2+ cluster + 2 S-Adenosyl-L-methionine + 2 Reduced [2Fe-2S] ferredoxin + 8 H+ <=> Dihydrolipoylprotein + [Fe-S] cluster scaffold protein + 2 Hydrogen sulfide + 4 Fe2+ + 2 L-Methionine + 2 5'-Deoxyadenosine + 2 Oxidized [2Fe-2S] ferredoxin (R12424, EC 2.8.1.8). Catalysed by lipoyl synthase: lipA.

[Reaction sequence 29]
(1) 5-(2-Hydroxyethyl)-4-methylthiazole <=> 4-Methyl-5-(2-phosphooxyethyl)thiazole. ATP + 5-(2-Hydroxyethyl)-4-methylthiazole <=> ADP + 4-Methyl-5-(2-phosphooxyethyl)thiazole (R04448, EC 2.7.1.50). Catalysed by hydroxyethylthiazole kinase: C1O28_07875.
(2) New starting compound: 4-Amino-5-hydroxymethyl-2-methylpyrimidine <=> 4-Amino-2-methyl-5-(phosphooxymethyl)pyrimidine. ATP + 4-Amino-5-hydroxymethyl-2-methylpyrimidine <=> ADP + 4-Amino-2-methyl-5-(phosphooxymethyl)pyrimidine (R03471, EC 2.7.1.49). Catalysed by hydroxymethylpyrimidine/phosphomethylpyrimidine kinase: thiD (C1O28_07885).
(3) 4-Amino-2-methyl-5-(phosphooxymethyl)pyrimidine <=> 4-Amino-5-hydroxymethyl-2-methylpyrimidine diphosphate. ATP + 4-Amino-2-methyl-5-(phosphooxymethyl)pyrimidine <=> ADP + 4-Amino-5-hydroxymethyl-2-methylpyrimidine diphosphate (R04509, EC 2.7.4.7). Catalysed by hydroxymethylpyrimidine/phosphomethylpyrimidine kinase: thiD.
(4) 4-Amino-5-hydroxymethyl-2-methylpyrimidine diphosphate + 4-Methyl-5-(2-phosphooxyethyl)thiazole <=> Thiamin monophosphate. 4-Amino-5-hydroxymethyl-2-methylpyrimidine diphosphate + 4-Methyl-5-(2-phosphooxyethyl)thiazole <=> Diphosphate + Thiamin monophosphate (R03223, EC 2.5.1.3). Catalysed by thiamine-phosphate pyrophosphorylase: thiE (C1O28_07880).

[Reaction sequence 30]
(1) 3-Phospho-D-glycerate <=> 3-Phosphonooxypyruvate. 3-Phospho-D-glycerate + NAD+ <=> 3-Phosphonooxypyruvate + NADH + H+ (R01513, EC 1.1.1.95). Catalysed by D-3-phosphoglycerate dehydrogenase / 2-oxoglutarate reductase: C1O28_03780.
(2) 3-Phosphonooxypyruvate <=> O-Phospho-L-serine. O-Phospho-L-serine + 2-Oxoglutarate <=> 3-Phosphonooxypyruvate + L-Glutamate (R04173, EC 2.6.1.52). Catalysed by phosphoserine aminotransferase: C1O28_02720.
(3) O-Phospho-L-serine <=> L-Serine. O-Phospho-L-serine + H2O <=> L-Serine + Orthophosphate (R00582, EC 3.1.3.3). Catalysed by phosphoserine phosphatase: serB (C1O28_05700).

[Reaction sequence 31]
(1) Dimethylallyl diphosphate + Isopentenyl diphosphate <=> Geranyl diphosphate. Dimethylallyl diphosphate + Isopentenyl diphosphate <=> Diphosphate + Geranyl diphosphate (R01658, EC 2.5.1.1). Catalysed by geranylgeranyl diphosphate synthase, type I: C1O28_04825; geranylgeranyl diphosphate synthase, type II: C1O28_00465.
(2) Geranyl diphosphate + Isopentenyl diphosphate <=> trans,trans-Farnesyl diphosphate. Geranyl diphosphate + Isopentenyl diphosphate <=> Diphosphate + trans,trans-Farnesyl diphosphate (R02003, EC 2.5.1.10). Catalysed by geranylgeranyl diphosphate synthase, type I: C1O28_04825; geranylgeranyl diphosphate synthase, type II: C1O28_00465.
(3) trans,trans-Farnesyl diphosphate + Isopentenyl diphosphate <=> Geranylgeranyl diphosphate. trans,trans-Farnesyl diphosphate + Isopentenyl diphosphate <=> Diphosphate + Geranylgeranyl diphosphate (R02061, EC 2.5.1.29). Catalysed by geranylgeranyl diphosphate synthase, type I: C1O28_04825; geranylgeranyl diphosphate synthase, type II: C1O28_00465.

[Reaction sequence 32]
(1) L-Glutamate <=> L-Glutamyl 5-phosphate. ATP + L-Glutamate <=> ADP + L-Glutamyl 5-phosphate (R00239, EC 2.7.2.11). Catalysed by glutamate 5-kinase: proB (C1O28_05815).
(2) L-Glutamyl 5-phosphate <=> L-Glutamate 5-semialdehyde. L-Glutamate 5-semialdehyde + Orthophosphate + NADP+ <=> L-Glutamyl 5-phosphate + NADPH + H+ (R03313, EC 1.2.1.41). Catalysed by glutamate-5-semialdehyde dehydrogenase: C1O28_06255.
(3) L-Glutamate 5-semialdehyde <=> (S)-1-Pyrroline-5-carboxylate. L-Glutamate 5-semialdehyde <=> (S)-1-Pyrroline-5-carboxylate + H2O (R03314). Non-enzymatic.
(4) (S)-1-Pyrroline-5-carboxylate <=> L-Proline. L-Proline + NADP+ <=> (S)-1-Pyrroline-5-carboxylate + NADPH + H+ (R01251, EC 1.5.1.2). Catalysed by pyrroline-5-carboxylate reductase: C1O28_10810.

[Reaction sequence 33]
(1) D-Fructose 6-phosphate <=> D-Mannose 6-phosphate. D-Mannose 6-phosphate <=> D-Fructose 6-phosphate (R00772, EC 5.3.1.8). Catalysed by mannose-6-phosphate isomerase: manA (C1O28_09095).
(2) D-Mannose 6-phosphate <=> D-Mannose 1-phosphate (R01818, EC 5.4.2.8). Catalysed by phosphomannomutase: C1O28_09300.
(3) D-Mannose 1-phosphate <=> GDP-mannose. GTP + D-Mannose 1-phosphate <=> Diphosphate + GDP-mannose (R00885, EC 2.7.7.13). Catalysed by mannose-1-phosphate guanylyltransferase: C1O28_09355.

[Reaction sequence 34]
(1) L-Serine <=> O-Acetyl-L-serine. L-Serine + Acetyl-CoA <=> O-Acetyl-L-serine + CoA (R00586, EC 2.3.1.30). Catalysed by serine O-acetyltransferase: cysE (C1O28_10875).
(2) O-Acetyl-L-serine + Hydrogen sulfide <=> L-Cysteine. O-Acetyl-L-serine + Hydrogen sulfide <=> L-Cysteine + Acetate (R00897, EC 2.5.1.47). Catalysed by cysteine synthase: cysK (C1O28_10880).

[Reaction sequence 35]
(1) Acetyl-CoA <=> Acetyl phosphate. Acetyl-CoA + Orthophosphate <=> CoA + Acetyl phosphate (R00230, EC 2.3.1.8). Catalysed by phosphate acetyltransferase: C1O28_09885.
(2) Acetyl phosphate <=> Acetate. ATP + Acetate <=> ADP + Acetyl phosphate (R00315, EC 2.7.2.1). Catalysed by acetate kinase: C1O28_09880.

[Reaction sequence 36]
(1) L-Proline <=> (S)-1-Pyrroline-5-carboxylate. L-Proline + Quinone <=> (S)-1-Pyrroline-5-carboxylate + Hydroquinone (R01253, EC 1.5.5.2). Catalysed by RHH-type transcriptional regulator, proline utilization regulon repressor / proline dehydrogenase / delta 1-pyrroline-5-carboxylate dehydrogenase: C1O28_00090.
(2) (S)-1-Pyrroline-5-carboxylate <=> L-Glutamate 5-semialdehyde. L-Glutamate 5-semialdehyde <=> (S)-1-Pyrroline-5-carboxylate + H2O (R03314). Non-enzymatic.
(3) L-Glutamate 5-semialdehyde <=> L-Glutamate. L-Glutamate 5-semialdehyde + NADP+ + H2O <=> L-Glutamate + NADPH + H+ (R13148, EC 1.2.1.88). Catalysed by RHH-type transcriptional regulator, proline utilization regulon repressor / proline dehydrogenase / delta 1-pyrroline-5-carboxylate dehydrogenase: C1O28_00090.

[Reaction sequence 37 (genes listed for only part of it)]
(1) Acetyl-CoA + Oxaloacetate <=> Citrate. Reaction R00351 (C1O28_08425, C1O28_06435), as in step 1 of reaction sequence 11.
(2) Citrate <=> Isocitrate. Reaction R01325 (acnA), as in step 2 of reaction sequence 11. Then: Reaction R01900 (acnA), as in step 2 of reaction sequence 11. Alternatively: Reaction R01324 (acnA), as in step 2 of reaction sequence 11.
(3) Isocitrate <=> 2-Oxoglutarate. Reaction R01899 (C1O28_02300), as in step 3 of reaction sequence 11. Then: Reaction R00268 (C1O28_02300), as in step 3 of reaction sequence 11. Alternatively: Reaction R00267 (C1O28_02300), as in step 3 of reaction sequence 11.
(4) 2-Oxoglutarate + Enzyme N6-(lipoyl)lysine => [Dihydrolipoyllysine-residue succinyltransferase] S-succinyldihydrolipoyllysine. Reaction R00621 then R03316 or R01700. No gene is listed for this step.
(5) [Dihydrolipoyllysine-residue succinyltransferase] S-succinyldihydrolipoyllysine => Succinyl-CoA + Enzyme N6-(dihydrolipoyl)lysine. Reaction R02570. No gene is listed for this step.
(6) Enzyme N6-(dihydrolipoyl)lysine <=> Enzyme N6-(lipoyl)lysine. Enzyme N6-(dihydrolipoyl)lysine + NAD+ <=> Enzyme N6-(lipoyl)lysine + NADH + H+ (R07618, EC 1.8.1.4). Catalysed by dihydrolipoyl dehydrogenase: lpdA.
(7) Succinyl-CoA <=> Succinate. ATP + Succinate + CoA <=> ADP + Orthophosphate + Succinyl-CoA (R00405, EC 6.2.1.5). Catalysed by succinyl-CoA synthetase alpha subunit: C1O28_02095; succinyl-CoA synthetase beta subunit: C1O28_02090.
(8) Succinate <=> Fumarate. Reaction R02164 (C1O28_09375, C1O28_09380, sdhC, C1O28_09370), as in step 6 of reaction sequence 10.
(9) Fumarate <=> (S)-Malate. Reaction R01082 (aspA), as in step 7 of reaction sequence 10.
(10) (S)-Malate <=> Oxaloacetate. Reaction R00342 (C1O28_11565), as in step 8 of reaction sequence 10. Alternatively: Reaction R00361 (C1O28_09845), as in step 8 of reaction sequence 10.

[Reaction sequence 38 (genes listed for only part of it)]
(1) GTP <=> Formamidopyrimidine nucleoside triphosphate. GTP + H2O <=> Formamidopyrimidine nucleoside triphosphate (R00428, EC 3.5.4.16). Catalysed by GTP cyclohydrolase IA: folE (C1O28_11440).
(2) Formamidopyrimidine nucleoside triphosphate <=> 2,5-Diaminopyrimidine nucleoside triphosphate. Formamidopyrimidine nucleoside triphosphate + H2O <=> 2,5-Diaminopyrimidine nucleoside triphosphate + Formate (R05046, EC 3.5.4.16). Catalysed by GTP cyclohydrolase IA: folE.
(3) 2,5-Diaminopyrimidine nucleoside triphosphate <=> 2,5-Diamino-6-(5'-triphosphoryl-3',4'-trihydroxy-2'-oxopentyl)-amino-4-oxopyrimidine (R05048, EC 3.5.4.16). Catalysed by GTP cyclohydrolase IA: folE.
(4) 2,5-Diamino-6-(5'-triphosphoryl-3',4'-trihydroxy-2'-oxopentyl)-amino-4-oxopyrimidine <=> 7,8-Dihydroneopterin 3'-triphosphate. 7,8-Dihydroneopterin 3'-triphosphate + H2O <=> 2,5-Diamino-6-(5'-triphosphoryl-3',4'-trihydroxy-2'-oxopentyl)-amino-4-oxopyrimidine (R04639, EC 3.5.4.16). Catalysed by GTP cyclohydrolase IA: folE.
(5) 7,8-Dihydroneopterin 3'-triphosphate <=> Dihydroneopterin phosphate. Reaction R04638. No gene is listed for this step.
(6) Dihydroneopterin phosphate <=> 7,8-Dihydroneopterin. Reaction R04621. No gene is listed for this step.
(7) 7,8-Dihydroneopterin <=> 6-(Hydroxymethyl)-7,8-dihydropterin. 7,8-Dihydroneopterin <=> Glycolaldehyde + 6-(Hydroxymethyl)-7,8-dihydropterin (R03504, EC 4.1.2.25). Catalysed by 7,8-dihydroneopterin aldolase/epimerase/oxygenase: folB (C1O28_11430).
(8) 6-(Hydroxymethyl)-7,8-dihydropterin <=> 6-Hydroxymethyl-7,8-dihydropterin diphosphate. ATP + 6-(Hydroxymethyl)-7,8-dihydropterin <=> AMP + 6-Hydroxymethyl-7,8-dihydropterin diphosphate (R03503, EC 2.7.6.3). Catalysed by 2-amino-4-hydroxy-6-hydroxymethyldihydropteridine diphosphokinase: folK (C1O28_11425).
(9) From the product of step 7: 6-(Hydroxymethyl)-7,8-dihydropterin <=> Dihydropteroate. 6-(Hydroxymethyl)-7,8-dihydropterin + 4-Aminobenzoate <=> Dihydropteroate + H2O (R03066, EC 2.5.1.15). Catalysed by dihydropteroate synthase: folP (C1O28_05085), folP (C1O28_11435).
(10) From the product of step 8: 6-Hydroxymethyl-7,8-dihydropterin diphosphate <=> Dihydropteroate. 6-Hydroxymethyl-7,8-dihydropterin diphosphate + 4-Aminobenzoate <=> Diphosphate + Dihydropteroate (R03067, EC 2.5.1.15). Catalysed by dihydropteroate synthase: folP.
(11) Dihydropteroate <=> Dihydrofolate. ATP + Dihydropteroate + L-Glutamate <=> ADP + Orthophosphate + Dihydrofolate (R02237, EC 6.3.2.12, 6.3.2.17). Catalysed by dihydrofolate synthase / folylpolyglutamate synthase: C1O28_06305.
(12) Dihydrofolate <=> Tetrahydrofolate. Reaction R00936 or R00939. No gene is listed for this step.

[Reaction sequence 39 (genes listed for only part of it)]
(1) GTP <=> 2,5-Diamino-6-(5-phospho-D-ribosylamino)pyrimidin-4(3H)-one. GTP + 4 H2O <=> Formate + 2,5-Diamino-6-(5-phospho-D-ribosylamino)pyrimidin-4(3H)-one + 2 Orthophosphate (R00425, EC 3.5.4.25). Catalysed by 3,4-dihydroxy 2-butanone 4-phosphate synthase / GTP cyclohydrolase II: C1O28_09660.
(2) 2,5-Diamino-6-(5-phospho-D-ribosylamino)pyrimidin-4(3H)-one <=> 5-Amino-6-(5'-phosphoribosylamino)uracil. 2,5-Diamino-6-(5-phospho-D-ribosylamino)pyrimidin-4(3H)-one + H2O <=> 5-Amino-6-(5'-phosphoribosylamino)uracil + Ammonia (R03459, EC 3.5.4.26). Catalysed by diaminohydroxyphosphoribosylaminopyrimidine deaminase / 5-amino-6-(5-phosphoribosylamino)uracil reductase: ribD (C1O28_09650).
(3) 5-Amino-6-(5'-phosphoribosylamino)uracil <=> 5-Amino-6-(5'-phospho-D-ribitylamino)uracil. 5-Amino-6-(5'-phospho-D-ribitylamino)uracil + NADP+ <=> 5-Amino-6-(5'-phosphoribosylamino)uracil + NADPH + H+ (R03458, EC 1.1.1.193). Catalysed by diaminohydroxyphosphoribosylaminopyrimidine deaminase / 5-amino-6-(5-phosphoribosylamino)uracil reductase: ribD.
(4) 5-Amino-6-(5'-phospho-D-ribitylamino)uracil <=> 5-Amino-6-(1-D-ribitylamino)uracil. Reaction R07280. No gene is listed for this step.
(5) New starting compound: D-Ribulose 5-phosphate <=> L-3,4-Dihydroxybutan-2-one 4-phosphate. D-Ribulose 5-phosphate <=> L-3,4-Dihydroxybutan-2-one 4-phosphate + Formate (R07281, EC 4.1.99.12). Catalysed by 3,4-dihydroxy 2-butanone 4-phosphate synthase / GTP cyclohydrolase II: C1O28_09660.
(6) 5-Amino-6-(1-D-ribitylamino)uracil + L-3,4-Dihydroxybutan-2-one 4-phosphate <=> 6,7-Dimethyl-8-(D-ribityl)lumazine. 5-Amino-6-(1-D-ribitylamino)uracil + L-3,4-Dihydroxybutan-2-one 4-phosphate <=> 6,7-Dimethyl-8-(D-ribityl)lumazine + 2 H2O + Orthophosphate (R04457, EC 2.5.1.78). Catalysed by 6,7-dimethyl-8-ribityllumazine synthase: C1O28_09665.
(7) 6,7-Dimethyl-8-(D-ribityl)lumazine <=> Riboflavin. 2 6,7-Dimethyl-8-(D-ribityl)lumazine <=> Riboflavin + 5-Amino-6-(1-D-ribitylamino)uracil (R00066, EC 2.5.1.9). Catalysed by riboflavin synthase: C1O28_09655.
(8) Riboflavin <=> FMN. ATP + Riboflavin <=> ADP + FMN (R00549, EC 2.7.1.26). Catalysed by riboflavin kinase / FMN adenylyltransferase: C1O28_07960.
(9) FMN <=> FAD. ATP + FMN <=> Diphosphate + FAD (R00161, EC 2.7.7.2). Catalysed by riboflavin kinase / FMN adenylyltransferase: C1O28_07960.

[Reaction sequence 40 (genes listed for only part of it)]
(1) L-Glutamate <=> L-Glutamyl-tRNA(Glu). tRNA(Glu) + L-Glutamate + ATP <=> L-Glutamyl-tRNA(Glu) + Diphosphate + AMP (R05578, EC 6.1.1.17). Catalysed by glutamyl-tRNA synthetase: C1O28_03920.
(2) L-Glutamyl-tRNA(Glu) <=> (S)-4-Amino-5-oxopentanoate. L-Glutamyl-tRNA(Glu) + NADPH + H+ <=> (S)-4-Amino-5-oxopentanoate + tRNA(Glu) + NADP+ (R04109, EC 1.2.1.70). Catalysed by glutamyl-tRNA reductase: C1O28_00570.
(3) (S)-4-Amino-5-oxopentanoate <=> 5-Aminolevulinate. 5-Aminolevulinate <=> (S)-4-Amino-5-oxopentanoate (R02272, EC 5.4.3.8). Catalysed by glutamate-1-semialdehyde 2,1-aminomutase: hemL (C1O28_00630).
(4) 5-Aminolevulinate <=> Porphobilinogen. 2 5-Aminolevulinate <=> Porphobilinogen + 2 H2O (R00036, EC 4.2.1.24). Catalysed by porphobilinogen synthase: C1O28_00625.
(5) Porphobilinogen <=> Hydroxymethylbilane. 4 Porphobilinogen + H2O <=> Hydroxymethylbilane + 4 Ammonia (R00084, EC 2.5.1.61). Catalysed by hydroxymethylbilane synthase: C1O28_00610.
(6) Hydroxymethylbilane <=> Uroporphyrinogen III. Hydroxymethylbilane <=> Uroporphyrinogen III + H2O (R03165, EC 4.2.1.75). Catalysed by uroporphyrinogen-III synthase: C1O28_00615.
(7) Uroporphyrinogen III <=> Coproporphyrinogen III. Reaction R03197. No gene is listed for this step.
(8) Coproporphyrinogen III <=> Protoporphyrinogen IX. Reaction R03220 or R06895. No gene is listed for this step.
(9) Protoporphyrinogen IX <=> Protoporphyrin. Protoporphyrinogen IX + 3 Oxygen <=> Protoporphyrin + 3 Hydrogen peroxide (R03222, EC 1.3.3.4). Catalysed by protoporphyrinogen/coproporphyrinogen III oxidase: C1O28_00580.
(10) Protoporphyrin <=> Heme. Protoporphyrin + Fe2+ <=> Heme + 2 H+ (R00310, EC 4.98.1.1). Catalysed by protoporphyrin/coproporphyrin ferrochelatase: C1O28_00605.

[Reaction sequence 41 (genes listed for only part of it)]
(1) Chorismate <=> Isochorismate (R01717, EC 5.4.4.2). Catalysed by menaquinone-specific isochorismate synthase: C1O28_10680.
(2) Isochorismate <=> 2-Succinyl-5-enolpyruvyl-6-hydroxy-3-cyclohexene-1-carboxylate. Isochorismate + 2-Oxoglutarate <=> 2-Succinyl-5-enolpyruvyl-6-hydroxy-3-cyclohexene-1-carboxylate + CO2 (R08165, EC 2.2.1.9). Catalysed by 2-succinyl-5-enolpyruvyl-6-hydroxy-3-cyclohexene-1-carboxylate synthase: menD (C1O28_10690).
(3) 2-Succinyl-5-enolpyruvyl-6-hydroxy-3-cyclohexene-1-carboxylate <=> (1R,6R)-6-Hydroxy-2-succinylcyclohexa-2,4-diene-1-carboxylate. Reaction R08166. No gene is listed for this step.
(4) (1R,6R)-6-Hydroxy-2-succinylcyclohexa-2,4-diene-1-carboxylate <=> 2-Succinylbenzoate. 2-Succinylbenzoate + H2O <=> (1R,6R)-6-Hydroxy-2-succinylcyclohexa-2,4-diene-1-carboxylate (R04031, EC 4.2.1.113). Catalysed by o-succinylbenzoate synthase: C1O28_10740.
(5) 2-Succinylbenzoate <=> 2-Succinylbenzoyl-CoA. ATP + 2-Succinylbenzoate + CoA <=> AMP + Diphosphate + 2-Succinylbenzoyl-CoA (R04030, EC 6.2.1.26). Catalysed by o-succinylbenzoate---CoA ligase: C1O28_10710.
(6) 2-Succinylbenzoyl-CoA <=> 1,4-Dihydroxy-2-naphthoyl-CoA. 2-Succinylbenzoyl-CoA <=> 1,4-Dihydroxy-2-naphthoyl-CoA + H2O (R07263, EC 4.1.3.36). Catalysed by naphthoate synthase: C1O28_10715.
(7) 1,4-Dihydroxy-2-naphthoyl-CoA <=> 1,4-Dihydroxy-2-naphthoate. Reaction R07262. No gene is listed for this step.
(8) 1,4-Dihydroxy-2-naphthoate + all-trans-Polyprenyl diphosphate <=> Demethylmenaquinol. all-trans-Polyprenyl diphosphate + 1,4-Dihydroxy-2-naphthoate <=> Demethylmenaquinol + Diphosphate + CO2 (R10757, EC 2.5.1.74). Catalysed by 1,4-dihydroxy-2-naphthoate polyprenyltransferase: C1O28_10705.

Name of this pathway: Metabolic pathways - Rathayibacter rathayi
KEGG pathway rry01100
